# Cardiolipin Biosynthesis CL(i-12:0/18:2(9Z,11Z)/i-15:0/i-13:0) (SMP0049291, PW050199)

Organism: Homo sapiens
Category: Disease

## Description
Cardiolipin (CL) is an important component of the inner mitochondrial membrane where it constitutes about 20% of the total lipid composition. It is essential for the optimal function of numerous enzymes that are involved in mitochondrial energy metabolism. (Wikipedia) Cardiolipin biosynthesis occurs mainly in the mitochondria, but there also exists an alternative synthesis route for CDP-diacylglycerol that takes place in the endoplasmic reticulum. This second route may supplement this pathway. All membrane-localized enzymes are coloured dark green in the image. First, dihydroxyacetone phosphate (or glycerone phosphate) from glycolysis is used by the cytosolic enzyme glycerol-3-phosphate dehydrogenase [NAD(+)] to synthesize sn-glycerol 3-phosphate. Second, the mitochondrial outer membrane enzyme glycerol-3-phosphate acyltransferase esterifies an acyl-group to the sn-1 position of sn-glycerol 3-phosphate to form 1-acyl-sn-glycerol 3-phosphate (lysophosphatidic acid or LPA). Third, the enzyme 1-acyl-sn-glycerol-3-phosphate acyltransferase converts LPA into phosphatidic acid (PA or 1,2-diacyl-sn-glycerol 3-phosphate) by esterifying an acyl-group to the sn-2 position of the glycerol backbone. PA is then transferred to the inner mitochondrial membrane to continue cardiolipin synthesis. Fourth, magnesium-dependent phosphatidate cytidylyltransferase catalyzes the conversion of PA into CDP-diacylglycerol. Fifth, CDP-diacylglycerol--glycerol-3-phosphate 3-phosphatidyltransferase synthesizes phosphatidylglycerophosphate (PGP). Sixth, phosphatidylglycerophosphatase and protein-tyrosine phosphatase dephosphorylates PGP to form phosphatidylglycerol (PG). Last, cardiolipin synthase catalyzes the synthesis of cardiolipin by transferring a phosphatidyl group from a second CDP-diacylglycerol to PG. It requires a divalent metal cation cofactor. Newly synthesized cardiolipins undergo remodeling, a process carried out by the enzyme tafazzin. A mutated tafazzin gene disrupts this post-synthetic remodeling and causes Barth syndrome (BTHS), an X-linked human disease (PMID: 16973164). BTHS patients seem to lack acyl specificity and consequently, many potential cardiolipin species can exist (PMID: 16226238).

## Proteins
Phosphatidate cytidylyltransferase 2 (CDS2, O95674); Cardiolipin synthase (CRLS1, Q9UJA2); CDP-diacylglycerol--glycerol-3-phosphate 3-phosphatidyltransferase, mitochondrial (PGS1, Q32NB8); Glycerol-3-phosphate acyltransferase 1, mitochondrial (GPAM, Q9HCL2); Glycerol-3-phosphate dehydrogenase [NAD(+)], cytoplasmic (GPD1, P21695); Phosphatidylglycerophosphatase and protein-tyrosine phosphatase 1 (PTPMT1, Q8WUK0); 1-acyl-sn-glycerol-3-phosphate acyltransferase epsilon (AGPAT5, Q9NUQ2)

## Metabolites
(9Z,11Z)-Octadecadienoyl-CoA; CDP-DG(i-12:0/18:2(9Z,11Z)); CDP-DG(i-15:0/i-13:0); CL(i-12:0/18:2(9Z,11Z)/i-15:0/i-13:0); Coenzyme A; Cytidine monophosphate; Cytidine triphosphate; Dihydroxyacetone phosphate; Glycerol 3-phosphate; Hydrogen Ion; Isododecanoyl-CoA; LPA(i-12:0/0:0); NAD; NADH; PA(i-12:0/18:2(9Z,11Z)); PG(i-12:0/18:2(9Z,11Z)); PGP(i-12:0/18:2(9Z,11Z)); Phosphate; Pyrophosphate; Water

## Reactions
1. NADH + Dihydroxyacetone phosphate + Hydrogen Ion => NAD + Glycerol 3-phosphate; enzyme: Glycerol-3-phosphate dehydrogenase [NAD(+)], cytoplasmic (GPD1)
2. Isododecanoyl-CoA + Glycerol 3-phosphate => Coenzyme A + LPA(i-12:0/0:0); enzyme: Glycerol-3-phosphate acyltransferase 1, mitochondrial (GPAM)
3. LPA(i-12:0/0:0) + (9Z,11Z)-Octadecadienoyl-CoA => Coenzyme A + PA(i-12:0/18:2(9Z,11Z)); enzyme: 1-acyl-sn-glycerol-3-phosphate acyltransferase epsilon (AGPAT5)
4. Cytidine triphosphate + PA(i-12:0/18:2(9Z,11Z)) => CDP-DG(i-12:0/18:2(9Z,11Z)) + Pyrophosphate; enzyme: Phosphatidate cytidylyltransferase 2 (CDS2); EC 2.7.7.41
5. CDP-DG(i-12:0/18:2(9Z,11Z)) + Glycerol 3-phosphate => Cytidine monophosphate + PGP(i-12:0/18:2(9Z,11Z)); enzyme: CDP-diacylglycerol--glycerol-3-phosphate 3-phosphatidyltransferase, mitochondrial (PGS1); EC 2.7.8.5
6. PGP(i-12:0/18:2(9Z,11Z)) + Water => PG(i-12:0/18:2(9Z,11Z)) + Phosphate; enzyme: Phosphatidylglycerophosphatase and protein-tyrosine phosphatase 1 (PTPMT1)
7. CDP-DG(i-15:0/i-13:0) + PG(i-12:0/18:2(9Z,11Z)) => Cytidine monophosphate + CL(i-12:0/18:2(9Z,11Z)/i-15:0/i-13:0); enzyme: Cardiolipin synthase (CRLS1)

## Linked pathways
Glycolysis via Dihydroxyacetone phosphate

## References
PMID 16678169, PMID 21173190, PMID 22409430, PMID 18238778, PMID 16460752, PMID 24549054, PMID 7772607, PMID 14702039, PMID 17974005